Pyruvate metabolism in an organism or community that the file does not name
Subsystem of B. stercoris H1 (complicatedZ/CGP), a genome-scale metabolic model of an organism or community that the file does not name. It holds 5 reactions and 5 genes.
The model file names no subsystems; reactions are grouped by the subsystem or pathway that their identifiers have in BiGG, VMH, KEGG or MetaCyc, so a group may be only a fragment of its pathway.

1. (R)-Lactate:NAD+ oxidoreductase (rxn00500_c0), EC 1.1.1.28
   NAD + D-Lactate <=> NADH + Pyruvate + H+  (cytosol)
   Genes: DHLNFPBA_02181

2. ATP:pyruvate,phosphate phosphotransferase (rxn00151_c0), EC 2.7.9.1
   ATP + Phosphate + Pyruvate => PPi + AMP + Phosphoenolpyruvate + 2 H+  (cytosol)
   Genes: DHLNFPBA_02608

3. (S)-Malate:NADP+ oxidoreductase(oxaloacetate-decarboxylating) (rxn00161_c0), EC 1.1.1.40
   NADP + L-Malate => NADPH + CO2 + Pyruvate  (cytosol)
   Genes: DHLNFPBA_00337

4. Acetyl-CoA:formate C-acetyltransferase (rxn00157_c0), EC 2.3.1.54
   Acetyl-CoA + Formate => CoA + Pyruvate  (cytosol)
   Genes: DHLNFPBA_03509

5. (R)-S-Lactoylglutathione methylglyoxal-lyase (isomerizing) (rxn01834_c0), EC 4.4.1.5
   (R)-S-Lactoylglutathione <=> GSH + 2-Oxopropanal  (cytosol)
   Genes: DHLNFPBA_02185